iEhep (maureencarey/paradigm): Wood Ljungadhl Pathway
Organism: an organism or community that the file does not name
3 reactions.
The model file names no subsystems; reactions are grouped by the subsystem or pathway that their identifiers have in BiGG, VMH, KEGG or MetaCyc, so a group may be only a fragment of its pathway.

1. 5,10-methylenetetrahydrofolate reductase (Ferredoxin) Electron bifurcating (MTHFR5)
   Ferredoxin (oxidized form 4:2) + H+ + 5,10-Methylenetetrahydrofolate + 2 NADH → 5-Methyltetrahydrofolate + Ferredoxin (reduced form 4:2) + 2 NAD+  (cytoplasm)

2. Methyltetrahydrofolate:corrinoid/iron-sulfur protein methyltransferase (MeTr) (METR)
   5-Methyltetrahydrofolate + Corrinoid Iron sulfur protein → Methylcorrinoid iron sulfur protein + 5,6,7,8-Tetrahydrofolate  (cytoplasm)

3. CODH/Acetyl-CoA synthase (Wood-Ljundahl) (CODH_ACS)
   CO2 + CoA + Ferredoxin (reduced form 4:2) + H+ + Methylcorrinoid iron sulfur protein → Acetyl-CoA + Corrinoid Iron sulfur protein + Ferredoxin (oxidized form 4:2) + H2O  (cytoplasm)